glycolysis V (Pyrococcus) in an organism or community that the file does not name
Subsystem of VYCS01-draft (chinnyy/Gapseq_sponge_MAGs), a genome-scale metabolic model of an organism or community that the file does not name. It holds 11 reactions and 4 genes.

1. 2-phospho-D-glycerate hydro-lyase (phosphoenolpyruvate-forming) (rxn00459_c0), EC 4.2.1.11
   2-Phospho-D-glycerate <=> H2O + Phosphoenolpyruvate  (cytosol)
   Genes: contig_1_273731_274933

2. D-glucose-6-phosphate aldose-ketose-isomerase (rxn00558_c0), EC 5.3.1.9
   D-glucose-6-phosphate <=> D-fructose-6-phosphate  (cytosol)
   Genes: contig_1_394421_393117

3. beta-D-Glucose 6-phosphate ketol-isomerase (rxn02380_c0), EC 5.3.1.9
   beta-D-Glucose 6-phosphate <=> D-fructose-6-phosphate  (cytosol)
   Genes: contig_1_394421_393117

4. D-fructose-1,6-bisphosphate D-glyceraldehyde-3-phosphate-lyase (glycerone-phosphate-forming) (rxn00786_c0), EC 4.1.2.13, 4.1.2.7
   D-fructose-1,6-bisphosphate <=> Glyceraldehyde3-phosphate + Glycerone-phosphate  (cytosol)
   Genes: contig_1_1123513_1124637

5. D-glyceraldehyde-3-phosphate aldose-ketose-isomerase (rxn00747_c0), EC 5.3.1.1
   Glyceraldehyde3-phosphate <=> Glycerone-phosphate  (cytosol)
   Genes: contig_1_1090687_1090031

6. Sedoheptulose 1,7-bisphosphate D-glyceraldehyde-3-phosphate-lyase (rxn01334_c0), EC 4.1.2.13, 4.1.2.7
   Sedoheptulose 1,7-bisphosphate <=> Glycerone-phosphate + D-Erythrose4-phosphate  (cytosol)
   Genes: contig_1_1123513_1124637

7. D-Fructose 1-phosphate D-glyceraldehyde-3-phosphate-lyase (rxn01870_c0), EC 4.1.2.13, 4.1.2.7
   D-fructose-1-phosphate <=> Glycerone-phosphate + D-Glyceraldehyde  (cytosol)
   Genes: contig_1_1123513_1124637

8. beta-D-fructose-1,6-bisphosphate D-glyceraldehyde-3-phosphate-lyase (glycerone-phosphate-forming) (rxn15116_c0), EC 4.1.2.13, 4.1.2.7
   1,6-di-O-phosphonato-beta-D-fructofuranose <=> Glyceraldehyde3-phosphate + Glycerone-phosphate  (cytosol)
   Genes: contig_1_1123513_1124637

9. alpha-D-Glucose 6-phosphate ketol-isomerase (rxn01977_c0), EC 5.3.1.9
   D-glucose-6-phosphate <=> beta-D-Glucose 6-phosphate  (cytosol)
   Genes: contig_1_394421_393117

10. 3-Phospho-D-erythronate hydro-lyase (rxn02936_c0), EC 4.2.1.11
   3-Phospho-D-erythronate <=> H2O + Phosphoenol-4-deoxy-3-tetrulosonate  (cytosol)
   Genes: contig_1_273731_274933

11. alpha-D-Glucose 6-phosphate ketol-isomerase (rxn15364_c0), EC 5.3.1.9
   6-O-phosphonato-alpha-D-glucopyranose <=> 6-O-phosphonato-beta-D-fructofuranose  (cytosol)
   Genes: contig_1_394421_393117